One subsystem of 585529.3 (emmamglass/ProbioticsAndWomensHealth), a genome-scale metabolic model of Corynebacterium genitalium ATCC 33030: 4 reactions and 4 genes.
The model file names no subsystems; reactions are grouped by the subsystem or pathway that their identifiers have in BiGG, VMH, KEGG or MetaCyc, so a group may be only a fragment of its pathway.
Identifiers like crd:CRES_0511 are KEGG genes, often of other species, which seem to stand in for this genome's matching genes.

- 2-Hydroxybutyrate + NAD <-> 2-Oxobutyrate + NADH + H+ in the cytosol. 2-Hydroxybutyrate:NAD+ oxidoreductase (EC 1.1.1.27), encoded by crd:CRES_0511.
- H2O + Oxaloacetate + Propionyl-CoA -> 2-Methylcitrate + CoA + H+ in the cytosol. Propanoyl-Coa:Oxaloacetate C-Propanoyltransferase (EC 2.3.3.5, 4.1.3.31), encoded by cgv:CGLAU_02630.
- Propionate + ATP <-> Propionyl phosphate + ADP in the cytosol. ATP:propanoate phosphotransferase (EC 2.7.2.1, 2.7.2.15), encoded by csan:E3227_05295.
- Phosphate + Propionyl-CoA <-> CoA + Propionyl phosphate in the cytosol. PTAALT-RXN (EC 2.3.1.-, 2.3.1.222, 2.3.1.8), encoded by cgv:CGLAU_11005.

Genes: crd:CRES_0511, cgv:CGLAU_02630, csan:E3227_05295, cgv:CGLAU_11005

Subsystem: Propanoate metabolism